KBase model GCF_001421015.1: Fatty acid elongation
Organism: Paenibacillus bovis
6 reactions and 1 gene.
The model file names no subsystems; reactions are grouped by the subsystem or pathway that their identifiers have in BiGG, VMH, KEGG or MetaCyc, so a group may be only a fragment of its pathway.

reaction | equation | compartment | EC | gene rule | PMID
(S)-3-Hydroxyhexadecanoyl-CoA:NAD+ oxidoreductase | NAD + (S)-3-Hydroxyhexadecanoyl-CoA ⇌ NADH + H+ + 3-Oxopalmitoyl-CoA | cytosol | 1.1.1.211, 1.1.1.35 | AR543_RS16275 | -
(S)-3-Hydroxytetradecanoyl-CoA:NAD+ oxidoreductase | NAD + (S)-3-Hydroxytetradecanoyl-CoA ⇌ NADH + H+ + 3-Oxotetradecanoyl-CoA | cytosol | 1.1.1.211, 1.1.1.35 | AR543_RS16275 | -
(S)-Hydroxydecanoyl-CoA:NAD+ oxidoreductase | NAD + (S)-Hydroxydecanoyl-CoA ⇌ NADH + H+ + 3-Oxodecanoyl-CoA | cytosol | 1.1.1.211, 1.1.1.35 | AR543_RS16275 | -
(S)-Hydroxyhexanoyl-CoA:NAD+ oxidoreductase | NAD + (S)-Hydroxyhexanoyl-CoA ⇌ NADH + H+ + 3-Oxohexanoyl-CoA | cytosol | 1.1.1.211, 1.1.1.35 | AR543_RS16275 | -
(S)-3-Hydroxydodecanoyl-CoA:NAD+ oxidoreductase | NAD + (S)-3-Hydroxydodecanoyl-CoA ⇌ NADH + H+ + 3-Oxododecanoyl-CoA | cytosol | 1.1.1.211, 1.1.1.35 | AR543_RS16275 | -
(S)-Hydroxyoctanoyl-CoA:NAD+ oxidoreductase | NAD + (S)-Hydroxyoctanoyl-CoA ⇌ NADH + H+ + 3-Oxooctanoyl-CoA | cytosol | 1.1.1.211, 1.1.1.35 | AR543_RS16275 | -